Pathway: Cysteine and methionine metabolism - Corynebacterium glutamicum SCgG2
KEGG pathway cgg00270
Organism: Corynebacterium glutamicum SCgG2 (Prokaryotes > Bacteria > Actinomycetota > Corynebacterium)
Derived from the reference map by orthology, which does not show that the pathway is active here.
Class: Metabolism > Amino acid metabolism

## Methionine biosynthesis, aspartate => homoserine => methionine (module M00017, complete in this genome)
(1) L-Aspartate => 4-Phospho-L-aspartate. ATP + L-Aspartate <=> ADP + 4-Phospho-L-aspartate (R00480, EC 2.7.2.4). Catalysed by aspartate kinase: C629_01600.
(2) 4-Phospho-L-aspartate => L-Aspartate 4-semialdehyde. L-Aspartate 4-semialdehyde + Orthophosphate + NADP+ <=> 4-Phospho-L-aspartate + NADPH + H+ (R02291, EC 1.2.1.11). Catalysed by aspartate-semialdehyde dehydrogenase: C629_01605.
(3) L-Aspartate 4-semialdehyde <=> L-Homoserine. L-Homoserine + NAD+ <=> L-Aspartate 4-semialdehyde + NADH + H+ (R01773, EC 1.1.1.3). Catalysed by homoserine dehydrogenase: C629_06735. Alternatively: L-Homoserine + NADP+ <=> L-Aspartate 4-semialdehyde + NADPH + H+ (R01775, EC 1.1.1.3). Catalysed by homoserine dehydrogenase: C629_06735.
(4) L-Homoserine <=> O-Succinyl-L-homoserine. Succinyl-CoA + L-Homoserine <=> CoA + O-Succinyl-L-homoserine (R01777, EC 2.3.1.46). Catalysed by homoserine O-acetyltransferase/O-succinyltransferase: metX (C629_04060), C629_05115.
(5) O-Succinyl-L-homoserine => L-Cystathionine. O-Succinyl-L-homoserine + L-Cysteine <=> L-Cystathionine + Succinate (R03260, EC 2.5.1.48). Catalysed by cystathionine gamma-synthase: C629_12000.
(6) From the product of step 3: L-Homoserine => O-Phospho-L-homoserine. ATP + L-Homoserine <=> ADP + O-Phospho-L-homoserine (R01771, EC 2.7.1.39). Catalysed by homoserine kinase: C629_06740.
(7) O-Phospho-L-homoserine => L-Cystathionine. Reaction R13363. No gene is listed for this step.
(8) L-Cystathionine => L-Homocysteine. L-Cystathionine + H2O <=> L-Homocysteine + Ammonia + Pyruvate (R01286, EC 4.4.1.13). Catalysed by cysteine-S-conjugate beta-lyase: C629_11170.
(9) L-Homocysteine => L-Methionine. 5-Methyltetrahydrofolate + L-Homocysteine <=> Tetrahydrofolate + L-Methionine (R00946, EC 2.1.1.13). Catalysed by 5-methyltetrahydrofolate--homocysteine methyltransferase: C629_08345. Alternatively: 5-Methyltetrahydropteroyltri-L-glutamate + L-Homocysteine <=> Tetrahydropteroyltri-L-glutamate + L-Methionine (R04405, EC 2.1.1.14). Catalysed by 5-methyltetrahydropteroyltriglutamate--homocysteine methyltransferase: C629_06535, C629_10305.

## Cysteine biosynthesis, serine => cysteine (module M00021, complete in this genome)
(1) L-Serine <=> O-Acetyl-L-serine. L-Serine + Acetyl-CoA <=> O-Acetyl-L-serine + CoA (R00586, EC 2.3.1.30). Catalysed by serine O-acetyltransferase: C629_12585.
(2) O-Acetyl-L-serine + Hydrogen sulfide => L-Cysteine. O-Acetyl-L-serine + Hydrogen sulfide <=> L-Cysteine + Acetate (R00897, EC 2.5.1.47). Catalysed by cysteine synthase: C629_12580.

## Methionine degradation (module M00035, partly present)
(1) L-Methionine => S-Adenosyl-L-methionine. Orthophosphate + Diphosphate + S-Adenosyl-L-methionine <=> ATP + L-Methionine + H2O (R00177, EC 2.5.1.6). Catalysed by S-adenosylmethionine synthetase: C629_08780.
(2) S-Adenosyl-L-methionine => S-Adenosyl-L-homocysteine. S-Adenosyl-L-methionine + DNA cytosine <=> S-Adenosyl-L-homocysteine + 5-Methylcytosine in DNA (R04858, EC 2.1.1.37). Catalysed by DNA (cytosine-5)-methyltransferase 1: C629_04945.
(3) S-Adenosyl-L-homocysteine => L-Homocysteine. S-Adenosyl-L-homocysteine + H2O <=> Adenosine + L-Homocysteine (R00192, EC 3.13.2.1). Catalysed by adenosylhomocysteinase: C629_04540.
(4) L-Serine + L-Homocysteine => L-Cystathionine. Reaction R01290. No gene is listed for this step.

## Further reactions
S-Adenosylmethioninamine => 5'-Methylthioadenosine. S-Adenosylmethioninamine + Putrescine <=> 5'-Methylthioadenosine + Spermidine (R01920, EC 2.5.1.16). Catalysed by spermidine synthase: C629_13265.
5'-Methylthioadenosine => 5-Methylthio-D-ribose. 5'-Methylthioadenosine + H2O <=> Adenine + 5-Methylthio-D-ribose (R01401, EC 3.2.2.9). Catalysed by adenosylhomocysteine nucleosidase: C629_13720.
5'-Methylthioadenosine => S-Methyl-5-thio-D-ribose 1-phosphate. 5'-Methylthioadenosine + Orthophosphate <=> Adenine + S-Methyl-5-thio-D-ribose 1-phosphate (R01402, EC 2.4.2.28). Catalysed by purine-nucleoside/S-methyl-5'-thioadenosine phosphorylase / adenosine deaminase: C629_10435.
S-Adenosyl-L-homocysteine => S-Ribosyl-L-homocysteine. S-Adenosyl-L-homocysteine + H2O <=> S-Ribosyl-L-homocysteine + Adenine (R00194, EC 3.2.2.9). Catalysed by adenosylhomocysteine nucleosidase: C629_13720.
Methanethiol => L-Methionine. O-Acetyl-L-homoserine + Methanethiol <=> L-Methionine + Acetate (R00651, EC 2.5.1.49). Catalysed by O-acetylhomoserine (thiol)-lyase: C629_04065.
L-Homoserine => O-Acetyl-L-homoserine. Acetyl-CoA + L-Homoserine <=> CoA + O-Acetyl-L-homoserine (R01776, EC 2.3.1.31). Catalysed by homoserine O-acetyltransferase/O-succinyltransferase: metX, C629_05115.
O-Acetyl-L-homoserine => L-Homocysteine. O-Acetyl-L-homoserine + Hydrogen sulfide <=> L-Homocysteine + Acetate (R01287, EC 2.5.1.49). Catalysed by O-acetylhomoserine (thiol)-lyase: C629_04065.
O-Acetyl-L-homoserine => L-Homocysteine. O-Acetyl-L-homoserine + Thiosulfate + Thioredoxin + H+ <=> L-Homocysteine + Sulfite + Thioredoxin disulfide + Acetate (R02026). Catalysed by cystathionine gamma-synthase: C629_12000; O-acetylhomoserine (thiol)-lyase: C629_04065.
O-Acetyl-L-homoserine => L-Cystathionine. O-Acetyl-L-homoserine + L-Cysteine <=> L-Cystathionine + Acetate (R03217, EC 2.5.1.48). Catalysed by cystathionine gamma-synthase: C629_12000.
O-Succinyl-L-homoserine => 2-Oxobutanoate. O-Succinyl-L-homoserine + H2O <=> 2-Oxobutanoate + Succinate + Ammonia (R00999, EC 2.5.1.48). Catalysed by cystathionine gamma-synthase: C629_12000.
2-Oxobutanoate <=> (S)-2-Aminobutanoate. (S)-2-Aminobutanoate + 2-Oxoglutarate <=> 2-Oxobutanoate + L-Glutamate (R10991, EC 2.6.1.42). Catalysed by branched-chain amino acid aminotransferase: C629_10680.
O-Succinyl-L-homoserine => L-Homocysteine. O-Succinyl-L-homoserine + Hydrogen sulfide <=> L-Homocysteine + Succinate (R01288, EC 2.5.1.48). Catalysed by cystathionine gamma-synthase: C629_12000.
L-Cysteine <=> Pyruvate. L-Cysteine + H2O <=> Hydrogen sulfide + Pyruvate + Ammonia (R00782, EC 4.4.1.13). Catalysed by cysteine-S-conjugate beta-lyase: C629_11170.
Mercaptopyruvate => 3-Mercaptolactate. 3-Mercaptolactate + NAD+ <=> Mercaptopyruvate + NADH + H+ (R03104, EC 1.1.1.27). Catalysed by L-lactate dehydrogenase: ldh (C629_14325).
Mercaptopyruvate => Pyruvate. Mercaptopyruvate + Thioredoxin <=> Hydrogen sulfide + Pyruvate + Thioredoxin disulfide (R03105, EC 2.8.1.2). Catalysed by thiosulfate/3-mercaptopyruvate sulfurtransferase: C629_04325, C629_07925, C629_13610.
L-Cystine => Thiocysteine. L-Cystine + H2O <=> Pyruvate + Ammonia + Thiocysteine (R02408, EC 4.4.1.13). Catalysed by cysteine-S-conjugate beta-lyase: C629_11170.
L-Serine => Dehydroalanine. L-Serine <=> Dehydroalanine + H2O (R00590, EC 4.3.1.17). Catalysed by L-serine dehydratase: C629_08985.
O-Phospho-L-serine <=> 3-Phosphonooxypyruvate. O-Phospho-L-serine + 2-Oxoglutarate <=> 3-Phosphonooxypyruvate + L-Glutamate (R04173, EC 2.6.1.52). Catalysed by phosphoserine aminotransferase: C629_05055.
3-Phosphonooxypyruvate <=> 3-Phospho-D-glycerate. 3-Phospho-D-glycerate + NAD+ <=> 3-Phosphonooxypyruvate + NADH + H+ (R01513, EC 1.1.1.95). Catalysed by D-3-phosphoglycerate dehydrogenase / 2-oxoglutarate reductase: C629_07255.
O-Phospho-L-serine => L-Cysteine. O-Phospho-L-serine + Hydrogen sulfide <=> L-Cysteine + Orthophosphate (R07274, EC 2.5.1.47). Catalysed by cysteine synthase: C629_12580.
(2R)-3-Sulfolactate <=> 3-Sulfopyruvate. (2R)-3-Sulfolactate + NAD+ <=> 3-Sulfopyruvate + NADH + H+ (R07136, EC 1.1.1.37). Catalysed by malate dehydrogenase: C629_11565.

## Modules complete in this genome
Cysteine biosynthesis, serine => cysteine (M00021)
Methionine biosynthesis, aspartate => homoserine => methionine (M00017)
